Starch and sucrose metabolism in Porphyromonas gingivalis ATCC 33277
Subsystem of 431947.7 (emmamglass/PATHGENN), a genome-scale metabolic model of Porphyromonas gingivalis ATCC 33277. It holds 4 reactions and 5 genes.
The model file names no subsystems; reactions are grouped by the subsystem or pathway that their identifiers have in BiGG, VMH, KEGG or MetaCyc, so a group may be only a fragment of its pathway.
Gene identifiers with a prefix, such as bvs:BARVI_12955, appear to be sequence matches in KEGG and can belong to other species.

reaction | equation | compartment | EC | gene rule | PMID
rxn32595_c: maltose glucohydrolase | Maltose + H2O <-> 2 ALPHA-D-GLUCOSE | cytosol | 3.2.1.20 | bvs:BARVI_12955 | -
rxn28256_c: R06088 | H2O + Sucrose <-> FRUCTOSE + ALPHA-D-GLUCOSE | cytosol | 3.2.1.20, 3.2.1.26, 3.2.1.48 | bvs:BARVI_12955 | -
rxn31426_c: 1,4-alpha-D-Glucan:orthophosphate alpha-D-glucosyltransferase | Amylose + Glucose-1-phosphate <-> Phosphate + Starch | cytosol | 2.4.1.1 | ada:A5CPEGH6_13300 or pgn:PGN_0733 or pgn:PGN_0793 | -
rxn01967_c: beta-D-Glucose 1-phosphate 1,6-phosphomutase | beta-D-Glucose 1-phosphate <-> beta-D-Glucose 6-phosphate | cytosol | 5.4.2.6 | pgn:PGN_1612 | -

Genes: bvs:BARVI_12955, ada:A5CPEGH6_13300, pgn:PGN_0733, pgn:PGN_0793, pgn:PGN_1612